AGORA2 Staphylococcus epidermidis NIHLM061: Inositol phosphate metabolism
Organism: Staphylococcus epidermidis NIHLM061
3 reactions and 1 gene.

1. Myo-Inositol 1-Phosphatase (MI1PP), EC 3.1.3.25
   H2O + 1D-myo-inositol 1-phosphate(2-) => myo-inositol + phosphate  (cytosol)
   Genes: HMPREF9990_RS07020

2. Myo-Inositol 3-Phosphatase (MI3PP), EC 3.1.3.25
   H2O + 1D-myo-inositol 3-phosphate(2-) => myo-inositol + phosphate  (cytosol)
   Genes: HMPREF9990_RS07020

3. Myo-Inositol 4-Phosphatase (MI4PP), EC 3.1.3.25
   H2O + 1D-myo-inositol 4-phosphate(2-) => myo-inositol + phosphate  (cytosol)
   Genes: HMPREF9990_RS07020